HS_578T (SysBioChalmers/EnzymeConstrained_humanModels): Ascorbate and aldarate metabolism
Organism: Homo sapiens
3 reactions and 6 genes.

1. HMR_6396
   dehydroascorbic acid + NADPH -> ascorbate + NADP+  (cytosol)
   Genes: GLRX2 or GLRX

2. HMR_8345
   D-glucurono-6,3-lactone + H2O <-> glucuronate + H+  (endoplasmic reticulum)

3. HMR_8349, EC 1.2.1.3
   D-glucurono-6,3-lactone + 2 H2O + NAD+ -> D-glucarate + 3 H+ + NADH  (cytosol)
   Genes: ALDH3A2 or ALDH1B1 or ALDH9A1 or ALDH7A1